Pathway: Biosynthesis of secondary metabolites - Myroides sp. ZB35 (part 2 of 2)
KEGG pathway myz01110
Organism: Myroides sp. ZB35 (Prokaryotes > Bacteria > Bacteroidota > Myroides)
The steps and any description are KEGG's general ones. This genome's genes are matched to them by orthology.
Only part of this genome's gene assignments is listed here.

[Further reactions]
* L-Arogenate <=> L-Phenylalanine. L-Arogenate <=> L-Phenylalanine + H2O + CO2 (R00691, EC 4.2.1.51). Catalysed by prephenate dehydratase: BK054_16800.
* trans,trans-Farnesyl diphosphate <=> di-trans,poly-cis-Undecaprenyl diphosphate. trans,trans-Farnesyl diphosphate + 8 Isopentenyl diphosphate <=> di-trans,poly-cis-Undecaprenyl diphosphate + 8 Diphosphate (R06447, EC 2.5.1.31). Catalysed by undecaprenyl diphosphate synthase: BK054_08185.
* trans,trans-Farnesyl diphosphate <=> all-trans-Octaprenyl diphosphate. trans,trans-Farnesyl diphosphate + 5 Isopentenyl diphosphate <=> all-trans-Octaprenyl diphosphate + 5 Diphosphate (R09248, EC 2.5.1.90). Catalysed by octaprenyl-diphosphate synthase: BK054_04180.
* Acyl-carrier protein + Malonyl-CoA <=> Malonyl-[acyl-carrier protein]. Malonyl-CoA + Acyl-carrier protein <=> CoA + Malonyl-[acyl-carrier protein] (R01626, EC 2.3.1.39). Catalysed by [acyl-carrier-protein] S-malonyltransferase: BK054_08495.
* Acetyl-CoA <=> Malonyl-CoA. ATP + Acetyl-CoA + HCO3- <=> ADP + Orthophosphate + Malonyl-CoA (R00742, EC 6.4.1.2). Catalysed by acetyl-CoA carboxylase, biotin carboxylase subunit: BK054_06485; acetyl-CoA carboxylase carboxyl transferase subunit alpha: BK054_01045; acetyl-CoA carboxylase carboxyl transferase subunit beta: BK054_08580; acetyl-CoA carboxylase biotin carboxyl carrier protein: BK054_06490.
* Acetaldehyde <=> Acetate. Acetaldehyde + NAD+ + H2O <=> Acetate + NADH + H+ (R00710, EC 1.2.1.3). Catalysed by aldehyde dehydrogenase (NAD+): BK054_12625.
* Acetate <=> Acetyl-CoA. ATP + Acetate + CoA <=> AMP + Diphosphate + Acetyl-CoA (R00235, EC 6.2.1.1). Catalysed by acetyl-CoA synthetase: BK054_14870.
* Propanoyl-CoA + Acetyl-CoA <=> 2-Methylacetoacetyl-CoA. Propanoyl-CoA + Acetyl-CoA <=> CoA + 2-Methylacetoacetyl-CoA (R00927, EC 2.3.1.16). Catalysed by acetyl-CoA acyltransferase: BK054_12495.
* Malonyl-CoA <=> Dodecanoyl-[acyl-carrier protein]. Malonyl-CoA + Acetyl-CoA <=> Dodecanoyl-[acyl-carrier protein] (R11671). Catalysed by 3-oxoacyl-[acyl-carrier protein] reductase: BK054_05440, BK054_15185; [acyl-carrier-protein] S-malonyltransferase: BK054_08495.
* L-Aspartate <=> Oxaloacetate. L-Aspartate + 2-Oxoglutarate <=> Oxaloacetate + L-Glutamate (R00355, EC 2.6.1.1). Catalysed by aspartate aminotransferase: BK054_07490, BK054_17705.
* Oxaloacetate <=> Phosphoenolpyruvate. ATP + Oxaloacetate <=> ADP + Phosphoenolpyruvate + CO2 (R00341, EC 4.1.1.49). Catalysed by phosphoenolpyruvate carboxykinase (ATP): BK054_03565.
* Pyruvate <=> Phosphoenolpyruvate. ATP + Pyruvate <=> ADP + Phosphoenolpyruvate (R00200, EC 2.7.1.40). Catalysed by pyruvate kinase: BK054_04480.
* Pyruvate <=> Acetyl-CoA. Pyruvate + CoA + NAD+ <=> Acetyl-CoA + CO2 + NADH + H+ (R00209, EC 1.2.1.104). Catalysed by pyruvate dehydrogenase E1 component subunit alpha: BK054_02915; pyruvate dehydrogenase E1 component subunit beta: BK054_08635; dihydrolipoyl dehydrogenase: BK054_09290, BK054_14115; pyruvate dehydrogenase E2 component (dihydrolipoyllysine-residue acetyltransferase): BK054_02910.
* L-Tyrosine <=> 3-(4-Hydroxyphenyl)pyruvate. L-Tyrosine + 2-Oxoglutarate <=> 3-(4-Hydroxyphenyl)pyruvate + L-Glutamate (R00734, EC 2.6.1.1, 2.6.1.9). Catalysed by aspartate aminotransferase: BK054_07490, BK054_17705; histidinol-phosphate aminotransferase: BK054_04350, BK054_17770.
* Dimethylallyl diphosphate <=> tRNA containing 6-isopentenyladenosine. Dimethylallyl diphosphate + tRNA adenine <=> Diphosphate + tRNA containing 6-isopentenyladenosine (R01122, EC 2.5.1.75). Catalysed by tRNA dimethylallyltransferase: BK054_15325.
* Menaquinone <=> Menaquinol. Menaquinone + H+ + NADH <=> Menaquinol + NAD+ (R02964, EC 1.6.5.2). Catalysed by NAD(P)H dehydrogenase (quinone): BK054_09645, BK054_12295; NAD(P)H dehydrogenase (quinone): BK054_05190.
* Menaquinol <=> 2,3-Epoxymenaquinone. 2,3-Epoxymenaquinone + Gla protein + H2O <=> Menaquinol + Gla protein precursor + CO2 + Oxygen (R09991, EC 4.1.1.90). Catalysed by vitamin K-dependent gamma-carboxylase: BK054_06570.
* Phylloquinol <=> Phylloquinone. Phylloquinone + NADH + H+ <=> Phylloquinol + NAD+ (R03816, EC 1.6.5.2). Catalysed by NAD(P)H dehydrogenase (quinone): BK054_09645, BK054_12295; NAD(P)H dehydrogenase (quinone): BK054_05190.
* Phylloquinol <=> Vitamin K1 epoxide. Gla protein + Vitamin K1 epoxide + H2O <=> Gla protein precursor + Phylloquinol + CO2 + Oxygen (R05144, EC 4.1.1.90). Catalysed by vitamin K-dependent gamma-carboxylase: BK054_06570.
* L-Valine <=> 3-Methyl-2-oxobutanoic acid. L-Valine + H2O + NAD+ <=> 3-Methyl-2-oxobutanoic acid + Ammonia + NADH + H+ (R01434, EC 1.4.1.9). Catalysed by leucine dehydrogenase: BK054_07910.
* L-Isoleucine <=> (S)-3-Methyl-2-oxopentanoic acid. L-Isoleucine + NAD+ + H2O <=> (S)-3-Methyl-2-oxopentanoic acid + Ammonia + NADH + H+ (R02196, EC 1.4.1.9). Catalysed by leucine dehydrogenase: BK054_07910.
* 2-Oxoglutarate <=> Succinyl-CoA. 2-Oxoglutarate + CoA + NAD+ <=> Succinyl-CoA + CO2 + NADH + H+ (R08549, EC 1.2.1.105). Catalysed by 2-oxoglutarate dehydrogenase E1 component: BK054_07770; dihydrolipoyl dehydrogenase: BK054_09290, BK054_14115; 2-oxoglutarate dehydrogenase E2 component (dihydrolipoamide succinyltransferase): BK054_02175, BK054_07775.
* N-Acetyl-L-glutamate <=> N-Acetyl-L-glutamate 5-phosphate. ATP + N-Acetyl-L-glutamate <=> ADP + N-Acetyl-L-glutamate 5-phosphate (R02649, EC 2.7.2.8). Catalysed by acetylglutamate kinase: BK054_05020.
* Uroporphyrinogen I <=> Coproporphyrinogen I. Uroporphyrinogen I <=> Coproporphyrinogen I + 4 CO2 (R04972, EC 4.1.1.37). Catalysed by uroporphyrinogen decarboxylase: BK054_04230.
* Heme <=> Heme O. Heme + H2O + trans,trans-Farnesyl diphosphate <=> Heme O + Diphosphate (R07411, EC 2.5.1.141). Catalysed by heme o synthase: BK054_08070.
* Heme O <=> Heme A. Heme O + H2O + 2 Acceptor <=> Heme A + 2 Reduced acceptor (R07412, EC 1.17.99.9). Catalysed by heme a synthase: BK054_13955.
* Heme <=> Biliverdin-IX-delta. Heme + 3 Reduced acceptor + 3 Oxygen <=> Biliverdin-IX-delta + CO + Fe2+ + 3 Acceptor + 3 H2O (R11816, EC 1.14.99.58). Catalysed by heme oxygenase (biliverdin-IX-beta and delta-forming): BK054_02770.
* 3-Phospho-D-glycerate <=> 3-Phospho-D-glyceroyl phosphate. ATP + 3-Phospho-D-glycerate <=> ADP + 3-Phospho-D-glyceroyl phosphate (R01512, EC 2.7.2.3). Catalysed by phosphoglycerate kinase: BK054_05490.
* 3-Phospho-D-glycerate <=> 3-Phosphonooxypyruvate. 3-Phospho-D-glycerate + NAD+ <=> 3-Phosphonooxypyruvate + NADH + H+ (R01513, EC 1.1.1.95). Catalysed by D-3-phosphoglycerate dehydrogenase / 2-oxoglutarate reductase: BK054_04865, BK054_10120.
* L-Serine <=> Pyruvate. L-Serine <=> Pyruvate + Ammonia (R00220, EC 4.3.1.17, 4.3.1.19). Catalysed by L-serine dehydratase: BK054_10865; threonine dehydratase: BK054_09890, BK054_16975.
* O-Phospho-L-serine <=> 3-Phosphonooxypyruvate. O-Phospho-L-serine + 2-Oxoglutarate <=> 3-Phosphonooxypyruvate + L-Glutamate (R04173, EC 2.6.1.52). Catalysed by phosphoserine aminotransferase: BK054_10115.
* L-Serine <=> L-Cysteine. L-Serine + Hydrogen sulfide <=> L-Cysteine + H2O (R00891, EC 4.2.1.22). Catalysed by cystathionine beta-synthase: BK054_09820.
* L-Serine <=> L-Cystathionine. L-Serine + L-Homocysteine <=> L-Cystathionine + H2O (R01290, EC 4.2.1.22). Catalysed by cystathionine beta-synthase: BK054_09820.
* L-Homocysteine <=> L-Methionine. 5-Methyltetrahydrofolate + L-Homocysteine <=> Tetrahydrofolate + L-Methionine (R00946, EC 2.1.1.13). Catalysed by 5-methyltetrahydrofolate--homocysteine methyltransferase: BK054_06850.
* 2-(2'-Methylthio)ethylmalic acid <=> 3-(2'-Methylthio)ethylmalic acid (R08620, EC 4.2.1.170). Catalysed by 3-isopropylmalate/(R)-2-methylmalate dehydratase large subunit: BK054_10060.
* 2-Oxo-5-methylthiopentanoic acid <=> Homomethionine. 2-Oxo-5-methylthiopentanoic acid + L-Amino acid <=> Homomethionine + 2-Oxo acid (R08622, EC 2.6.1.-). Catalysed by branched-chain amino acid aminotransferase: BK054_09660, BK054_17610.
* L-Homocysteine <=> L-Methionine. 5-Methyltetrahydropteroyltri-L-glutamate + L-Homocysteine <=> Tetrahydropteroyltri-L-glutamate + L-Methionine (R04405, EC 2.1.1.14). Catalysed by 5-methyltetrahydropteroyltriglutamate--homocysteine methyltransferase: BK054_00425.
* 2-Phospho-D-glycerate <=> Phosphoenolpyruvate. 2-Phospho-D-glycerate <=> Phosphoenolpyruvate + H2O (R00658, EC 4.2.1.11). Catalysed by enolase 1/2/3: BK054_02390.
* 2-Phospho-D-glycerate <=> 3-Phospho-D-glycerate (R01518, EC 5.4.2.12). Catalysed by 2,3-bisphosphoglycerate-independent phosphoglycerate mutase: BK054_07500.
* Ammonia <=> L-Glutamine. L-Glutamine + H2O <=> L-Glutamate + Ammonia (R00256, EC 3.5.1.2, 6.3.5.5). Catalysed by glutaminase: BK054_00820; carbamoyl-phosphate synthase large subunit: BK054_10030; carbamoyl-phosphate synthase small subunit: BK054_02395.
* L-Proline <=> (S)-1-Pyrroline-5-carboxylate. L-Proline + NAD+ <=> (S)-1-Pyrroline-5-carboxylate + NADH + H+ (R01248, EC 1.5.1.2). Catalysed by pyrroline-5-carboxylate reductase: BK054_14890.
* L-Proline <=> (S)-1-Pyrroline-5-carboxylate. L-Proline + NADP+ <=> (S)-1-Pyrroline-5-carboxylate + NADPH + H+ (R01251, EC 1.5.1.2). Catalysed by pyrroline-5-carboxylate reductase: BK054_14890.
* L-Proline <=> (S)-1-Pyrroline-5-carboxylate. L-Proline + Quinone <=> (S)-1-Pyrroline-5-carboxylate + Hydroquinone (R01253, EC 1.5.5.2). Catalysed by proline dehydrogenase: BK054_13835.
* Links D-Glyceraldehyde and D-Glycerate. D-Glyceraldehyde + NAD+ + H2O <=> D-Glycerate + NADH + H+ (R01752, EC 1.2.1.3). Catalysed by aldehyde dehydrogenase (NAD+): BK054_12625.
* Links Triacylglycerol and 1,2-Diacyl-sn-glycerol. Triacylglycerol + H2O <=> 1,2-Diacyl-sn-glycerol + Fatty acid (R02250, EC 3.1.1.3). Catalysed by triacylglycerol lipase: BK054_13610.
* CDP-diacylglycerol <=> Phosphatidylserine. CDP-diacylglycerol + L-Serine <=> CMP + Phosphatidylserine (R01800, EC 2.7.8.8). Catalysed by CDP-diacylglycerol---serine O-phosphatidyltransferase: BK054_01750.
* Phosphatidylserine <=> Phosphatidylethanolamine. Phosphatidylserine <=> Phosphatidylethanolamine + CO2 (R02055, EC 4.1.1.65). Catalysed by phosphatidylserine decarboxylase: BK054_01025, BK054_11995.
* Phosphatidate <=> CDP-diacylglycerol. CTP + Phosphatidate <=> Diphosphate + CDP-diacylglycerol (R01799, EC 2.7.7.41). Catalysed by phosphatidate cytidylyltransferase: BK054_01020, BK054_16920.
* Phosphatidate <=> 1-Acyl-sn-glycerol 3-phosphate. Phosphatidate + CoA <=> 1-Acyl-sn-glycerol 3-phosphate + Acyl-CoA (R02241, EC 2.3.1.51). Catalysed by 1-acyl-sn-glycerol-3-phosphate acyltransferase: BK054_04555, BK054_05655.
* Phosphatidylcholine <=> 1,2-Diacyl-sn-glycerol. Phosphatidylcholine + H2O <=> 1,2-Diacyl-sn-glycerol + Choline phosphate (R01312, EC 3.1.4.3). Catalysed by phospholipase C: BK054_01155.
* 1,2-Diacyl-sn-glycerol <=> Phosphatidate. ATP + 1,2-Diacyl-sn-glycerol <=> ADP + Phosphatidate (R02240, EC 2.7.1.107). Catalysed by diacylglycerol kinase (ATP): BK054_14110.
* Phosphatidylcholine <=> (9Z,12Z,15Z)-Octadecatrienoic acid. Phosphatidylcholine + H2O <=> 1-Acyl-sn-glycero-3-phosphocholine + (9Z,12Z,15Z)-Octadecatrienoic acid (R07859, EC 3.1.1.4). Catalysed by phospholipase A1/A2: BK054_14215.
* Phosphatidylcholine <=> (9Z,12Z,15Z)-Octadecatrienoic acid. Phosphatidylcholine + H2O <=> 2-Acyl-sn-glycero-3-phosphocholine + (9Z,12Z,15Z)-Octadecatrienoic acid (R07860, EC 3.1.1.32). Catalysed by phospholipase A1/A2: BK054_14215.
* Phosphatidylethanolamine <=> 1,2-Diacyl-sn-glycerol. Phosphatidylethanolamine + H2O <=> 1,2-Diacyl-sn-glycerol + Ethanolamine phosphate (R02052, EC 3.1.4.3). Catalysed by phospholipase C: BK054_01155.
* ADP <=> ATP. ATP + NDP <=> ADP + Nucleoside triphosphate (R00331, EC 2.7.4.6). Catalysed by nucleoside-diphosphate kinase: BK054_00815.
* L-Ornithine <=> L-Glutamate 5-semialdehyde. L-Ornithine + 2-Oxoglutarate <=> L-Glutamate 5-semialdehyde + L-Glutamate (R00667, EC 2.6.1.13). Catalysed by ornithine--oxo-acid transaminase: BK054_13665.
* N-Acetyl-L-glutamate 5-semialdehyde <=> N-Acetyl-L-glutamate 5-phosphate. N-Acetyl-L-glutamate 5-semialdehyde + Orthophosphate + NADP+ <=> N-Acetyl-L-glutamate 5-phosphate + NADPH + H+ (R03443, EC 1.2.1.38). Catalysed by N-acetyl-gamma-glutamyl-phosphate reductase: BK054_05035.
* S-Adenosylmethioninamine + Putrescine <=> Spermidine. S-Adenosylmethioninamine + Putrescine <=> 5'-Methylthioadenosine + Spermidine (R01920, EC 2.5.1.16). Catalysed by spermidine synthase: BK054_13450.
* sn-Glycerol 3-phosphate <=> Glycerone phosphate. sn-Glycerol 3-phosphate + NAD+ <=> Glycerone phosphate + NADH + H+ (R00842, EC 1.1.1.94). Catalysed by glycerol-3-phosphate dehydrogenase (NAD(P)+): BK054_05745.
* sn-Glycerol 3-phosphate <=> Glycerone phosphate. sn-Glycerol 3-phosphate + NADP+ <=> Glycerone phosphate + NADPH + H+ (R00844, EC 1.1.1.94). Catalysed by glycerol-3-phosphate dehydrogenase (NAD(P)+): BK054_05745.
* D-Ribulose 5-phosphate <=> D-Xylulose 5-phosphate (R01529, EC 5.1.3.1). Catalysed by ribulose-phosphate 3-epimerase: BK054_03340.
* 2-Polyprenyl-6-methoxy-1,4-benzoquinone <=> 2-Polyprenyl-3-methyl-6-methoxy-1,4-benzoquinone. 2-Polyprenyl-6-methoxy-1,4-benzoquinone + S-Adenosyl-L-methionine <=> 2-Polyprenyl-3-methyl-6-methoxy-1,4-benzoquinone + S-Adenosyl-L-homocysteine (R08774). Catalysed by demethylmenaquinone methyltransferase / 2-methoxy-6-polyprenyl-1,4-benzoquinol methylase: BK054_08605.
* D-Fructose 6-phosphate <=> D-Fructose 1,6-bisphosphate. ATP + D-Fructose 6-phosphate <=> ADP + D-Fructose 1,6-bisphosphate (R00756, EC 2.7.1.11). Catalysed by 6-phosphofructokinase 1: BK054_12195.
* D-Fructose 1,6-bisphosphate <=> Glycerone phosphate + D-Glyceraldehyde 3-phosphate (R01068, EC 4.1.2.13). Catalysed by fructose-bisphosphate aldolase, class II: BK054_08585.
* D-Glyceraldehyde 3-phosphate <=> Glycerone phosphate (R01015, EC 5.3.1.1). Catalysed by triosephosphate isomerase (TIM): BK054_17945.
* D-Glyceraldehyde 3-phosphate <=> 3-Phospho-D-glyceroyl phosphate. D-Glyceraldehyde 3-phosphate + Orthophosphate + NAD+ <=> 3-Phospho-D-glyceroyl phosphate + NADH + H+ (R01061, EC 1.2.1.12). Catalysed by glyceraldehyde 3-phosphate dehydrogenase (phosphorylating): BK054_09935, BK054_10740, BK054_12200.
* D-Glyceraldehyde 3-phosphate + D-Fructose 6-phosphate <=> D-Erythrose 4-phosphate + D-Xylulose 5-phosphate. D-Fructose 6-phosphate + D-Glyceraldehyde 3-phosphate <=> D-Erythrose 4-phosphate + D-Xylulose 5-phosphate (R01067, EC 2.2.1.1). Catalysed by transketolase: BK054_01145, BK054_01150.
* D-Glyceraldehyde 3-phosphate + Sedoheptulose 7-phosphate <=> D-Xylulose 5-phosphate + D-Ribose 5-phosphate. Sedoheptulose 7-phosphate + D-Glyceraldehyde 3-phosphate <=> D-Ribose 5-phosphate + D-Xylulose 5-phosphate (R01641, EC 2.2.1.1). Catalysed by transketolase: BK054_01145, BK054_01150.
* D-Ribose 5-phosphate <=> 5-Phospho-alpha-D-ribose 1-diphosphate. ATP + D-Ribose 5-phosphate <=> AMP + 5-Phospho-alpha-D-ribose 1-diphosphate (R01049, EC 2.7.6.1). Catalysed by ribose-phosphate pyrophosphokinase: BK054_04725.
* D-Ribose 5-phosphate <=> D-Ribulose 5-phosphate (R01056, EC 5.3.1.6). Catalysed by ribose 5-phosphate isomerase B: BK054_05215.
* D-Glyceraldehyde 3-phosphate + Sedoheptulose 7-phosphate <=> D-Erythrose 4-phosphate + D-Fructose 6-phosphate. Sedoheptulose 7-phosphate + D-Glyceraldehyde 3-phosphate <=> D-Erythrose 4-phosphate + D-Fructose 6-phosphate (R08575, EC 2.2.1.2). Catalysed by transaldolase: BK054_13700.
* D-Fructose 6-phosphate <=> D-Fructose 1,6-bisphosphate. D-Fructose 1,6-bisphosphate + H2O <=> D-Fructose 6-phosphate + Orthophosphate (R00762, EC 3.1.3.11). Catalysed by fructose-1,6-bisphosphatase I: BK054_06325.
* 2-Oxoadipate <=> Glutaryl-CoA. 2-Oxoadipate + CoA + NAD+ <=> Glutaryl-CoA + CO2 + NADH + H+ (R01933, EC 1.2.1.-). Catalysed by dihydrolipoyl dehydrogenase: BK054_09290, BK054_14115; 2-oxoglutarate dehydrogenase E2 component (dihydrolipoamide succinyltransferase): BK054_02175, BK054_07775.
* Glutaryl-CoA <=> Crotonoyl-CoA. Glutaryl-CoA + Electron-transferring flavoprotein <=> Crotonoyl-CoA + Reduced electron-transferring flavoprotein + CO2 (R02488, EC 1.3.8.6). Catalysed by glutaryl-CoA dehydrogenase: BK054_06820.
* Indole <=> L-Tryptophan. L-Serine + Indole <=> L-Tryptophan + H2O (R00674, EC 4.2.1.20). Catalysed by tryptophan synthase alpha chain: BK054_06365; tryptophan synthase beta chain: BK054_00850, BK054_06370.
* meso-2,6-Diaminoheptanedioate <=> L-2-Amino-6-oxoheptanedioate. meso-2,6-Diaminoheptanedioate + NADP+ + H2O <=> L-2-Amino-6-oxoheptanedioate + Ammonia + NADPH + H+ (R02755, EC 1.4.1.16). Catalysed by diaminopimelate dehydrogenase: BK054_13535.
* L-Arginine <=> Agmatine. L-Arginine <=> Agmatine + CO2 (R00566, EC 4.1.1.19). Catalysed by arginine decarboxylase: BK054_14250.
* Agmatine <=> Putrescine. Agmatine + H2O <=> Putrescine + Urea (R01157, EC 3.5.3.11). Catalysed by agmatinase: BK054_08810.
* Propanoyl-CoA <=> (S)-Methylmalonyl-CoA. ATP + Propanoyl-CoA + HCO3- <=> ADP + Orthophosphate + (S)-Methylmalonyl-CoA (R01859, EC 6.4.1.3). Catalysed by propionyl-CoA carboxylase beta subunit: BK054_04305.
* Prephenate <=> 3-(4-Hydroxyphenyl)pyruvate. Prephenate + NAD+ <=> 3-(4-Hydroxyphenyl)pyruvate + CO2 + NADH + H+ (R01728, EC 1.3.1.12). Catalysed by prephenate dehydrogenase: BK054_06675.
* Isocitrate <=> Oxalosuccinate. Isocitrate + NADP+ <=> Oxalosuccinate + NADPH + H+ (R01899, EC 1.1.1.42). Catalysed by isocitrate dehydrogenase: BK054_01540.
* Oxalosuccinate <=> 2-Oxoglutarate. Oxalosuccinate <=> 2-Oxoglutarate + CO2 (R00268, EC 1.1.1.42). Catalysed by isocitrate dehydrogenase: BK054_01540.
* (S)-Malate <=> Oxaloacetate. (S)-Malate + Quinone <=> Oxaloacetate + Hydroquinone (R00361, EC 1.1.5.4). Catalysed by malate dehydrogenase (quinone): BK054_12825.
* (S)-Malate <=> Fumarate. (S)-Malate <=> Fumarate + H2O (R01082, EC 4.2.1.2). Catalysed by fumarate hydratase, class I: BK054_04200; fumarate hydratase, class II: BK054_00845.
* D-Glucose 1-phosphate <=> alpha-D-Glucose 6-phosphate (R00959, EC 5.4.2.2). Catalysed by phosphoglucomutase: BK054_00795.
* alpha-D-Glucose 6-phosphate <=> beta-D-Glucose 6-phosphate (R02739, EC 5.3.1.9). Catalysed by glucose-6-phosphate isomerase: BK054_06220.
* alpha-D-Glucose 6-phosphate <=> beta-D-Fructose 6-phosphate (R02740, EC 5.3.1.9). Catalysed by glucose-6-phosphate isomerase: BK054_06220.
* alpha-D-Glucose 6-phosphate <=> D-Fructose 6-phosphate (R13199, EC 5.3.1.9). Catalysed by glucose-6-phosphate isomerase: BK054_06220.
* D-Glucose 1-phosphate <=> D-Glucose 6-phosphate (R08639, EC 5.4.2.2). Catalysed by phosphoglucomutase: BK054_00795.
* D-Glucono-1,5-lactone <=> D-Gluconic acid. D-Glucono-1,5-lactone + H2O <=> D-Gluconic acid (R01519, EC 3.1.1.17). Catalysed by gluconolactonase: BK054_00500.
* D-Glucose 6-phosphate <=> D-Fructose 6-phosphate (R00771, EC 5.3.1.9). Catalysed by glucose-6-phosphate isomerase: BK054_06220.
* Succinate <=> Succinyl-CoA. ATP + Succinate + CoA <=> ADP + Orthophosphate + Succinyl-CoA (R00405, EC 6.2.1.5). Catalysed by succinyl-CoA synthetase alpha subunit: BK054_13600; succinyl-CoA synthetase beta subunit: BK054_12455.
* Succinate <=> Fumarate. Quinone + Succinate <=> Hydroquinone + Fumarate (R02164, EC 1.3.5.1). Catalysed by succinate dehydrogenase flavoprotein subunit: sdhA (BK054_04435), sdhA (BK054_17440); succinate dehydrogenase iron-sulfur subunit: BK054_04430, BK054_17435; succinate dehydrogenase cytochrome b subunit: BK054_04440.
* Succinate <=> Succinyl-CoA. Succinyl-CoA + Acetate <=> Acetyl-CoA + Succinate (R10343, EC 2.8.3.18). Catalysed by succinyl-CoA:acetate CoA-transferase: BK054_13040.
* L-Threonine <=> Glycine. L-Threonine <=> Glycine + Acetaldehyde (R00751, EC 4.1.2.48). Catalysed by threonine aldolase: BK054_00025, BK054_14080.
* L-Threonine <=> 2-Oxobutanoate. L-Threonine <=> 2-Oxobutanoate + Ammonia (R00996, EC 4.3.1.19). Catalysed by threonine dehydratase: BK054_09890, BK054_16975.
* Fe-coproporphyrin III <=> Coproporphyrin III. Fe-coproporphyrin III + 2 H+ <=> Coproporphyrin III + Fe2+ (R11329, EC 4.99.1.9). Catalysed by protoporphyrin/coproporphyrin ferrochelatase: BK054_04255.
* Aminofructose 6-phosphate <=> Iminoerythrose 4-phosphate. Aminofructose 6-phosphate + D-Ribose 5-phosphate <=> Iminoerythrose 4-phosphate + Sedoheptulose 7-phosphate (R06590, EC 2.2.1.1). Catalysed by transketolase: BK054_01145, BK054_01150.
* AMP <=> ADP. ATP + AMP <=> 2 ADP (R00127, EC 2.7.4.3). Catalysed by adenylate kinase: BK054_02645.
* IMP <=> 1-(5'-Phosphoribosyl)-5-formamido-4-imidazolecarboxamide. IMP + H2O <=> 1-(5'-Phosphoribosyl)-5-formamido-4-imidazolecarboxamide (R01127, EC 3.5.4.10). Catalysed by phosphoribosylaminoimidazolecarboxamide formyltransferase / IMP cyclohydrolase: BK054_08570.
* IMP <=> Xanthosine 5'-phosphate. IMP + NAD+ + H2O <=> Xanthosine 5'-phosphate + NADH + H+ (R01130, EC 1.1.1.205). Catalysed by IMP dehydrogenase: BK054_17540.
* Xanthosine 5'-phosphate <=> Xanthine. Xanthosine 5'-phosphate + Diphosphate <=> Xanthine + 5-Phospho-alpha-D-ribose 1-diphosphate (R02142, EC 2.4.2.22, 2.4.2.8). Catalysed by hypoxanthine phosphoribosyltransferase: BK054_02650; xanthine phosphoribosyltransferase: BK054_02340.
* Xanthosine 5'-phosphate <=> Xanthosine. Xanthosine 5'-phosphate + H2O <=> Xanthosine + Orthophosphate (R02719, EC 3.1.3.5). Catalysed by 5'/3'-nucleotidase: BK054_07220.
* Xanthosine <=> Xanthine. Xanthosine + Orthophosphate <=> Xanthine + alpha-D-Ribose 1-phosphate (R02297, EC 2.4.2.1). Catalysed by purine-nucleoside phosphorylase: BK054_10340.
* L-Asparagine <=> L-Aspartate. ATP + L-Aspartate + Ammonia <=> AMP + Diphosphate + L-Asparagine (R00483, EC 6.3.1.1). Catalysed by aspartate--ammonia ligase: BK054_05615.
* L-Asparagine <=> L-Aspartate. L-Asparagine + H2O <=> L-Aspartate + Ammonia (R00485, EC 3.5.1.1). Catalysed by L-asparaginase: ansB (BK054_01285), BK054_06700.
* Sulfate <=> Adenylyl sulfate. ATP + Sulfate <=> Diphosphate + Adenylyl sulfate (R00529, EC 2.7.7.4). Catalysed by sulfate adenylyltransferase subunit 1: BK054_14385; sulfate adenylyltransferase subunit 2: BK054_14390.
* N-Acetylornithine <=> L-Ornithine. N-Acetylornithine + H2O <=> Acetate + L-Ornithine (R00669, EC 3.5.1.16). Catalysed by acetylornithine deacetylase: BK054_05015.
* Ethanol <=> Acetaldehyde. Ethanol + NADP+ <=> Acetaldehyde + NADPH + H+ (R00746, EC 1.1.1.2). Catalysed by alcohol dehydrogenase (NADP+): BK054_12060.
* Ethanol <=> Acetaldehyde. Ethanol + NAD+ <=> Acetaldehyde + NADH + H+ (R00754, EC 1.1.1.1). Catalysed by alcohol dehydrogenase, propanol-preferring: BK054_16355.
* 5-Phosphoribosylamine <=> 5-Phospho-alpha-D-ribose 1-diphosphate. 5-Phosphoribosylamine + Diphosphate + L-Glutamate <=> L-Glutamine + 5-Phospho-alpha-D-ribose 1-diphosphate + H2O (R01072, EC 2.4.2.14). Catalysed by amidophosphoribosyltransferase: BK054_04535.
* L-Leucine <=> 4-Methyl-2-oxopentanoate. L-Leucine + H2O + NAD+ <=> 4-Methyl-2-oxopentanoate + Ammonia + NADH + H+ (R01088, EC 1.4.1.9). Catalysed by leucine dehydrogenase: BK054_07910.
* L-Leucine <=> 4-Methyl-2-oxopentanoate. L-Leucine + 2-Oxoglutarate <=> 4-Methyl-2-oxopentanoate + L-Glutamate (R01090, EC 2.6.1.42). Catalysed by branched-chain amino acid aminotransferase: BK054_09660, BK054_17610.
* Butanoyl-CoA <=> Crotonoyl-CoA. Butanoyl-CoA + NAD+ <=> Crotonoyl-CoA + NADH + H+ (R01171, EC 1.3.1.44). Catalysed by enoyl-[acyl-carrier protein] reductase / trans-2-enoyl-CoA reductase (NAD+): BK054_00650.
* N-Acetylornithine <=> N-Acetyl-L-glutamate 5-semialdehyde. N-Acetylornithine + 2-Oxoglutarate <=> N-Acetyl-L-glutamate 5-semialdehyde + L-Glutamate (R02283, EC 2.6.1.11). Catalysed by acetylornithine/N-succinyldiaminopimelate aminotransferase: BK054_05030, BK054_11250.
* (R,R)-Butane-2,3-diol <=> (R)-Acetoin. (R,R)-Butane-2,3-diol + NAD+ <=> (R)-Acetoin + NADH + H+ (R02946, EC 1.1.1.4). Catalysed by (R,R)-butanediol dehydrogenase / meso-butanediol dehydrogenase / diacetyl reductase: BK054_00160.
* (S)-3-Hydroxybutanoyl-CoA <=> Crotonoyl-CoA. (S)-3-Hydroxybutanoyl-CoA <=> Crotonoyl-CoA + H2O (R03026, EC 4.2.1.150). Catalysed by short-chain-enoyl-CoA hydratase: BK054_04270.
* 5-Phosphoribosylamine <=> 5'-Phosphoribosylglycinamide. ATP + 5-Phosphoribosylamine + Glycine <=> ADP + Orthophosphate + 5'-Phosphoribosylglycinamide (R04144, EC 6.3.4.13). Catalysed by phosphoribosylamine---glycine ligase: BK054_05080.
* 5'-Phosphoribosylglycinamide <=> 5'-Phosphoribosyl-N-formylglycinamide. 10-Formyltetrahydrofolate + 5'-Phosphoribosylglycinamide <=> Tetrahydrofolate + 5'-Phosphoribosyl-N-formylglycinamide (R04325, EC 2.1.2.2). Catalysed by phosphoribosylglycinamide formyltransferase 1: BK054_04505.
* 5'-Phosphoribosyl-N-formylglycinamide <=> 2-(Formamido)-N1-(5'-phosphoribosyl)acetamidine. ATP + 5'-Phosphoribosyl-N-formylglycinamide + L-Glutamine + H2O <=> ADP + Orthophosphate + 2-(Formamido)-N1-(5'-phosphoribosyl)acetamidine + L-Glutamate (R04463, EC 6.3.5.3). Catalysed by phosphoribosylformylglycinamidine synthase: BK054_00480.
* 2-(Formamido)-N1-(5'-phosphoribosyl)acetamidine <=> Aminoimidazole ribotide. ATP + 2-(Formamido)-N1-(5'-phosphoribosyl)acetamidine <=> ADP + Orthophosphate + Aminoimidazole ribotide (R04208, EC 6.3.3.1). Catalysed by phosphoribosylformylglycinamidine cyclo-ligase: BK054_12815.
* Aminoimidazole ribotide <=> 5-Carboxyamino-1-(5-phospho-D-ribosyl)imidazole. ATP + Aminoimidazole ribotide + HCO3- <=> ADP + Orthophosphate + 5-Carboxyamino-1-(5-phospho-D-ribosyl)imidazole (R07404, EC 6.3.4.18). Catalysed by 5-(carboxyamino)imidazole ribonucleotide synthase: BK054_02660.
* 5-Carboxyamino-1-(5-phospho-D-ribosyl)imidazole <=> 1-(5-Phospho-D-ribosyl)-5-amino-4-imidazolecarboxylate (R07405, EC 5.4.99.18). Catalysed by 5-(carboxyamino)imidazole ribonucleotide mutase: BK054_02665.
* 1-(5-Phospho-D-ribosyl)-5-amino-4-imidazolecarboxylate <=> 1-(5'-Phosphoribosyl)-5-amino-4-(N-succinocarboxamide)-imidazole. ATP + 1-(5-Phospho-D-ribosyl)-5-amino-4-imidazolecarboxylate + L-Aspartate <=> ADP + Orthophosphate + 1-(5'-Phosphoribosyl)-5-amino-4-(N-succinocarboxamide)-imidazole (R04591, EC 6.3.2.6). Catalysed by phosphoribosylaminoimidazole-succinocarboxamide synthase: BK054_11500, BK054_13425.
* 1-(5'-Phosphoribosyl)-5-amino-4-(N-succinocarboxamide)-imidazole <=> 1-(5'-Phosphoribosyl)-5-amino-4-imidazolecarboxamide. 1-(5'-Phosphoribosyl)-5-amino-4-(N-succinocarboxamide)-imidazole <=> Fumarate + 1-(5'-Phosphoribosyl)-5-amino-4-imidazolecarboxamide (R04559, EC 4.3.2.2). Catalysed by adenylosuccinate lyase: BK054_09285.
* 1-(5'-Phosphoribosyl)-5-amino-4-imidazolecarboxamide <=> 1-(5'-Phosphoribosyl)-5-formamido-4-imidazolecarboxamide. 10-Formyltetrahydrofolate + 1-(5'-Phosphoribosyl)-5-amino-4-imidazolecarboxamide <=> Tetrahydrofolate + 1-(5'-Phosphoribosyl)-5-formamido-4-imidazolecarboxamide (R04560, EC 2.1.2.3). Catalysed by phosphoribosylaminoimidazolecarboxamide formyltransferase / IMP cyclohydrolase: BK054_08570.
* 2-Octaprenyl-6-methoxy-1,4-benzoquinone <=> 2-Octaprenyl-3-methyl-6-methoxy-1,4-benzoquinone. 2-Octaprenyl-6-methoxy-1,4-benzoquinone + S-Adenosyl-L-methionine <=> 2-Octaprenyl-3-methyl-6-methoxy-1,4-benzoquinone + S-Adenosyl-L-homocysteine (R04990). Catalysed by demethylmenaquinone methyltransferase / 2-methoxy-6-polyprenyl-1,4-benzoquinol methylase: BK054_08605.
* Lathosterol <=> 7-Dehydrocholesterol. Lathosterol + 2 Ferrocytochrome b5 + Oxygen + 2 H+ <=> 7-Dehydrocholesterol + 2 Ferricytochrome b5 + 2 H2O (R07215, EC 1.14.19.20). Catalysed by Delta7-sterol 5-desaturase: BK054_13345.
* meso-2,3-Butanediol <=> (S)-Acetoin. meso-2,3-Butanediol + NAD+ <=> (S)-Acetoin + NADH + H+ (R10504, EC 1.1.1.-). Catalysed by (R,R)-butanediol dehydrogenase / meso-butanediol dehydrogenase / diacetyl reductase: BK054_00160.
* D-Fructose <=> D-Fructose 6-phosphate. ATP + D-Fructose <=> ADP + D-Fructose 6-phosphate (R00760, EC 2.7.1.4). Catalysed by fructokinase: BK054_06400.
* (S)-3-Methyl-2-oxopentanoic acid + Enzyme N6-(lipoyl)lysine <=> [Dihydrolipoyllysine-residue (2-methylpropanoyl)transferase] S-(2-methylbutanoyl)dihydrolipoyllysine + CO2 (R04225, EC 1.2.4.4). Catalysed by 2-oxoisovalerate dehydrogenase E1 component: BK054_11495.
* Episterol + 2 Ferrocytochrome b5 + Oxygen + 2 H+ <=> 5,7,24(28)-Ergostatrienol + 2 Ferricytochrome b5 + 2 H2O (R07505). Catalysed by Delta7-sterol 5-desaturase: BK054_13345.
* Enzyme N6-(dihydrolipoyl)lysine + NAD+ <=> Enzyme N6-(lipoyl)lysine + NADH + H+ (R07618, EC 1.8.1.4). Catalysed by dihydrolipoyl dehydrogenase: BK054_09290, BK054_14115.

[Modules complete in this genome]
* Valine/isoleucine biosynthesis, pyruvate => valine / 2-oxobutanoate => isoleucine (M00019)
* Cysteine biosynthesis, serine => cysteine (M00021)
* Tryptophan biosynthesis, chorismate => tryptophan (M00023)
* C10-C20 isoprenoid biosynthesis, bacteria (M00364)
* Histidine biosynthesis, PRPP => histidine (M00026)
* Pantothenate biosynthesis, valine/L-aspartate => pantothenate (M00119)
* Threonine biosynthesis, aspartate => homoserine => threonine (M00018)
* Heme biosynthesis, plants and bacteria, glutamate => heme (M00121)
* Leucine biosynthesis, 2-oxoisovalerate => 2-oxoisocaproate (M00432)
* dTDP-L-Rha biosynthesis, Glc-1P => dTDP-L-Rha (M00793)
